Transport, endoplasmic reticular in an organism or community that the file does not name (part 2 of 2)
Subsystem of Recon (CompBtBs/COBRAxy), a genome-scale metabolic model of an organism or community that the file does not name. It holds 211 reactions and 16 genes.

- (24S)-7Alpha,24-Dihydroxycholesterol [endoplasmic reticulum] <-> (24S)-7Alpha,24-Dihydroxycholesterol [cytosol]. 24 Trihydroxy Cholesterol Transport, no gene assigned. unknown mechanism NJ
- 7Alpha,25-Dihydroxycholesterol [endoplasmic reticulum] <-> 7Alpha,25-Dihydroxycholesterol [cytosol]. 25 Trihydroxy Cholesterol Transport, no gene assigned. unknown mechanism NJ
- 7Alpha,27-Dihydroxycholesterol [endoplasmic reticulum] <-> 7Alpha,27-Dihydroxycholesterol [cytosol]. 27 Trihydroxy Cholesterol Transport, no gene assigned. unknown mechanism NJ
- Myo-Inositol [cytosol] -> Myo-Inositol [endoplasmic reticulum]. Transport Reaction, no gene assigned. PMID 10785372, 1313850, 1992775, 3085711, 7822436, 8240303.
- Alpha-D-Ribose 5-Phosphate [cytosol] <-> Alpha-D-Ribose 5-Phosphate [endoplasmic reticulum]. Free Diffusion, no gene assigned. PMID 7419607.
- D-Ribulose 5-Phosphate [cytosol] <-> D-Ribulose 5-Phosphate [endoplasmic reticulum]. Free Diffusion, no gene assigned. PMID 16756494.
- Uridine-5'-Diphosphate-Glucose [cytosol] <-> Uridine-5'-Diphosphate-Glucose [endoplasmic reticulum]. Postulated Transport Reaction, no gene assigned. PMID 7050120.
- Uridine-5'-Diphosphate-Glucose [cytosol] + Uridine-5'-Monophosphate [endoplasmic reticulum] <-> Uridine-5'-Monophosphate [cytosol] + Uridine-5'-Diphosphate-Glucose [endoplasmic reticulum]. UDP-Glc Endoplasmic Reticulum Transport via CMP Antiport, no gene assigned. PMID 10369669.
- Uridine-5'-Monophosphate [cytosol] + Uridine-5'-Diphosphate-Glucuronate [endoplasmic reticulum] <-> Uridine-5'-Diphosphate-Glucuronate [cytosol] + Uridine-5'-Monophosphate [endoplasmic reticulum]. UDPglca Endoplasmic Reticulum Transport via UMP Antiport, encoded by G_23169__46__1 [SLC35D1]. PMID 11322953.
- Uridine-5'-Diphosphate-Glucuronate [cytosol] <-> Uridine-5'-Diphosphate-Glucuronate [endoplasmic reticulum]. Utilized Transport, no gene assigned. PMID 16611737, 18307097.
- Uridine-5'-Monophosphate [endoplasmic reticulum] + Uridine-5'-Diphosphate-Alpha-D-Xylose [cytosol] <-> Uridine-5'-Monophosphate [cytosol] + Uridine-5'-Diphosphate-Alpha-D-Xylose [endoplasmic reticulum]. UDP-Xyl Endoplasmic Reticular Transport via CMP Antiport, no gene assigned.
- Uridine-5'-Monophosphate [cytosol] <-> Uridine-5'-Monophosphate [endoplasmic reticulum]. UMP Transport, Endoplasmatic Reticulum, no gene assigned. PMID 10462544, 11912132.
- Uridine-5'-Diphosphate-N-Acetyl-Alpha-D-Glucosamine [cytosol] + Uridine-5'-Monophosphate [endoplasmic reticulum] -> Uridine-5'-Monophosphate [cytosol] + Uridine-5'-Diphosphate-N-Acetyl-Alpha-D-Glucosamine [endoplasmic reticulum]. DrugMetabolite Transporter (Dmt) Tcdb:2.A.7.12.7, encoded by G_23443__46__1 [SLC35A3]. PMID 12759756, 17466261, 9759482. UGLCNACtg but different compartment
- Uridine-5'-Diphosphate-D-Galactose [cytosol] + Uridine-5'-Monophosphate [endoplasmic reticulum] -> Uridine-5'-Monophosphate [cytosol] + Uridine-5'-Diphosphate-D-Galactose [endoplasmic reticulum]. HMR 6385, encoded by G_7355__46__1 [SLC35A2]. PMID 12759756.
- Cytidine 5'-Monophosphate [cytosol] <-> Cytidine 5'-Monophosphate [endoplasmic reticulum]. Postulated Transport Reaction, no gene assigned. PMID 7325681.
- N-Acetyl-D-Glucosamine [cytosol] <-> N-Acetyl-D-Glucosamine [endoplasmic reticulum]. Postulated Transport Reaction, no gene assigned. PMID 3988731, 6706970, 7050120.
- N-Acetyl-D-Glucosamine [lysosome] <-> N-Acetyl-D-Glucosamine [endoplasmic reticulum]. Transport Reaction, no gene assigned. PMID 3988731, 6706970, 7050120.
- Arachidonate [lysosome] -> Arachidonate [endoplasmic reticulum]. Transport Reaction, no gene assigned. PMID 11023036, 12739169, 12856180, 12883891, 1554704, 18021224, 4553030, 793184, 8725559, 8781017.
- Hexadecanoate (N-C16:0) [lysosome] -> Hexadecanoate (N-C16:0) [endoplasmic reticulum]. Transport Reaction, no gene assigned. PMID 11023036, 12739169, 12856180, 12883891, 1554704, 18021224, 4553030, 793184, 8725559, 8781017.
- N-Acetyl-D-Mannosamine [endoplasmic reticulum] -> N-Acetyl-D-Mannosamine [extracellular space]. Postulated Transport Reaction, no gene assigned. PMID 14739191, 14977409, 14998787, 16109384, 16171773, 16750224.
- Cholate [cytosol] <-> Cholate [endoplasmic reticulum]. Active Transport, no gene assigned. PMID 15975683.
- Stearidonic Acid C18:4, N-3 [lysosome] -> Stearidonic Acid C18:4, N-3 [endoplasmic reticulum]. Solute Carrier Family 27 (Fatty Acid Transporter), Member 5 Tcdb:4.C.1.1.5 Tcdb:4.C.1.1.8, encoded by G_10998__46__1 [SLC27A5]. PMID 11023036, 12739169, 12856180, 12883891, 1554704, 18021224, 4553030, 793184, 8725559, 8781017.
- Choloyl Coenzyme A [endoplasmic reticulum] <-> Choloyl Coenzyme A [cytosol]. Postulated Transport Reaction, no gene assigned. PMID 10884298, 6469982.
- Chenodeoxycholate [cytosol] <-> Chenodeoxycholate [endoplasmic reticulum]. Facilitated Diffusion, no gene assigned. PMID 15975683.
- 3Alpha,7Alpha-Dihydroxy-5Beta-Cholestanate [cytosol] -> 3Alpha,7Alpha-Dihydroxy-5Beta-Cholestanate [endoplasmic reticulum]. Transport Reaction, no gene assigned. PMID 12543708.
- 3Alpha,7Alpha,12Alpha-Trihydroxy-5Beta-Cholestanoate [cytosol] -> 3Alpha,7Alpha,12Alpha-Trihydroxy-5Beta-Cholestanoate [endoplasmic reticulum]. Transport Reaction, no gene assigned. PMID 12543708.
- Chenodeoxycholoyl Coenzyme A [endoplasmic reticulum] <-> Chenodeoxycholoyl Coenzyme A [cytosol]. Transport Reaction, no gene assigned. PMID 10884298, 6469982.
- Cholesterol [lysosome] <-> Cholesterol [endoplasmic reticulum]. Vesicular Transport, no gene assigned. PMID 10772724, 12856181.
- Cholesterol [endoplasmic reticulum] <-> Cholesterol [cytosol]. Transport of Cholesterol into the Cytosol, no gene assigned. PMID 11229876. newly synthesized cholesterol may either be incorporated into membrane or transported out of enterocytes.
- Cytidine-5'-Diphosphatecholine [cytosol] <-> Cytidine-5'-Diphosphatecholine [endoplasmic reticulum]. Vesicular Transport, no gene assigned. PMID 11306702, 11494055, 64250, 9923963.
- Hexadecenoate (N-C16:1) [lysosome] -> Hexadecenoate (N-C16:1) [endoplasmic reticulum]. Vesicular Transport, no gene assigned. PMID 11023036, 12739169, 12856180, 12883891, 1554704, 18021224, 4553030, 793184, 8725559, 8781017.
- Linoleic Coenzyme A [cytosol] <-> Linoleic Coenzyme A [endoplasmic reticulum]. Transport Reaction, no gene assigned. PMID 17466261.
- Orthophosphate [endoplasmic reticulum] + D-Glucose 6-Phosphate [cytosol] -> Orthophosphate [cytosol] + D-Glucose 6-Phosphate [endoplasmic reticulum]. Major Facilitator (Mfs) Tcdb:2.A.1.4.5, encoded by G_2542__46__1 [SLC37A4]. PMID 12811562.
- H2O [cytosol] + ATP [cytosol] + Sulfotaurolithocholate [cytosol] -> H+ [cytosol] + ADP [cytosol] + Orthophosphate [cytosol] + Sulfotaurolithocholate [extracellular space]. ATP-Binding Cassette (ABC) Tcdb:3.A.1.208.8, encoded by G_4363__46__1 [ABCC1]. PMID 17404808.
- Orthophosphate [cytosol] + Sodium [cytosol] <-> Orthophosphate [endoplasmic reticulum] + Sodium [endoplasmic reticulum]. Utilized Transport, no gene assigned. PMID 17466261.
- Diphosphate [cytosol] + Orthophosphate [endoplasmic reticulum] <-> Orthophosphate [cytosol] + Diphosphate [endoplasmic reticulum]. Utilized Transport, no gene assigned. PMID 8691743.
- 2 5(S)-Hydroperoxyeicosatetraenoic Acid [cytosol] <-> 2 5(S)-Hydroperoxyeicosatetraenoic Acid [endoplasmic reticulum]. Transport of 5-HPETE into the Enterocytes, encoded by G_2168__46__1 [FABP1]. PMID 9054409, 20522896, 19280719, 9555061, 9082452. crystal structure of LFAB revealed 2 binding sites (in contrast to IFAB which has 1:1 stoichiometry) for oleate (PMID: 9054409). LFAB is expressed in liver, kidney, intestine, pancreas, stomach and lung (PMCID: PMC2670638). Once the long chain fatty acids enter the enterocytes, bind to the FABP reversibly, for transport into the E.R. to reconstitute triacylglycerols (PMID: 20522896, PMID: 19280719) PMCID: PMC2821027, PMCID: PMC2670638, http://mss3.libraries.rutgers.edu/dlr/TMP/rutgers-lib_26338-PDF-1.pdf
- 2 Palmitoyl Coenzyme A (N-C16:0 Coenzyme A) [cytosol] <-> 2 Palmitoyl Coenzyme A (N-C16:0 Coenzyme A) [endoplasmic reticulum]. Transport of Palmitoyl Coenzyme A, encoded by G_2168__46__1 [FABP1]. PMID 9054409, 20522896, 19280719, 9555061, 9082452. crystal structure of LFAB revealed 2 binding sites (in contrast to IFAB which has 1:1 stoichiometry) for oleate (PMID: 9054409). LFAB is expressed in liver, kidney, intestine, pancreas, stomach and lung (PMCID: PMC2670638). Once the long chain fatty acids enter the enterocytes, bind to the FABP reversibly, for transport into the E.R. to reconstitute triacylglycerols (PMID: 20522896, PMID: 19280719) PMCID: PMC2821027, PMCID: PMC2670638, http://mss3.libraries.rutgers.edu/dlr/TMP/rutgers-lib_26338-PDF-1.pdf
- Farnesyl Diphosphate [cytosol] <-> Farnesyl Diphosphate [endoplasmic reticulum]. Transport of Farnesyl Diphosphate into the Endoplasmic Reticulum, no gene assigned. required for cholesterol synthesis in E.R required for cholesterol synthesis in E.R.
- Lithocholate [endoplasmic reticulum] <-> Lithocholate [cytosol]. Transport of Lithocholate, Intracellular, no gene assigned. no evidence for such reaction,diffusion is assumed.
- Cortisone [endoplasmic reticulum] <-> Cortisone [cytosol]. Intracellular Transport of Cortisone, no gene assigned. PMID 20649839, 16317684.
- H2O [endoplasmic reticulum] + ATP [endoplasmic reticulum] + W-Hydroxyl Arachidonic Acid [endoplasmic reticulum] -> ADP [endoplasmic reticulum] + H+ [endoplasmic reticulum] + Orthophosphate [endoplasmic reticulum] + W-Hydroxyl Arachidonic Acid [cytosol]. Transport of W-Hydroxyl Arachidonic Acid, Intracellular, no gene assigned. PMID 24653705, 9831619, 5555776, 23104810. energy required for efflux of long chain fatty acids. We surmised that E. coli already possesses the ability to secrete FFA via native drug efflux pumps or other transport machinery and sought to identify the genes responsible in this study such that they could be overexpressed to allow improved production of FFA.
- Prostaglandin E2 [endoplasmic reticulum] <-> Prostaglandin E2 [cytosol]. Transport of Prostaglandin E2, Endoplasmatic Reticulum, no gene assigned.
- 5Alpha-Cholest-7-En-3Beta-Ol [cytosol] <-> 5Alpha-Cholest-7-En-3Beta-Ol [endoplasmic reticulum]. Transport of 5Alpha-Cholest-7-En-3Beta-Ol, Endoplasmatic Reticulum, no gene assigned.
- H2O [endoplasmic reticulum] + ATP [endoplasmic reticulum] + 15R-Hydroxy-5Z,8Z,11Z,13E,17Z-Eicosapentaenoic Acid [endoplasmic reticulum] -> ADP [endoplasmic reticulum] + H+ [endoplasmic reticulum] + Orthophosphate [endoplasmic reticulum] + 15R-Hydroxy-5Z,8Z,11Z,13E,17Z-Eicosapentaenoic Acid [cytosol]. Transport of 15(R)-HEPE, Endoplasmatic Reticulum, Active Transport, no gene assigned. PMID 24653705, 9831619, 5555776, 23104810. Energy required for efflux of long chain fatty acids. We surmised that E. coli already possesses the ability to secrete FFA via native drug efflux pumps or other transport machinery and sought to identify the genes responsible in this study such that they could be overexpressed to allow improved production of FFA.
- Ecgoninium Methyl Ester [endoplasmic reticulum] <-> Ecgoninium Methyl Ester [cytosol]. Transport of Succinic Semialdehyde, Mitochondrial, no gene assigned. No evidence found for such reaction, so diffusion assumed.
- H2O [endoplasmic reticulum] + ATP [endoplasmic reticulum] + 12 Hydroxy Arachidonic Acid [endoplasmic reticulum] -> ADP [endoplasmic reticulum] + H+ [endoplasmic reticulum] + Orthophosphate [endoplasmic reticulum] + 12 Hydroxy Arachidonic Acid [cytosol]. Transport of 12 Hydroxy Arachidonic Acid, Endoplasmatic Reticulum, Active Transport, no gene assigned. PMID 9831619, 5555776, 23104810. Energy required for efflux of long chain fatty acids. We surmised that E. coli already possesses the ability to secrete FFA via native drug efflux pumps or other transport machinery and sought to identify the genes responsible in this study such that they could be overexpressed to allow improved production of FFA.
- H2O [endoplasmic reticulum] + ATP [endoplasmic reticulum] + 18 Hydroxy Arachidonic Acid [endoplasmic reticulum] -> ADP [endoplasmic reticulum] + H+ [endoplasmic reticulum] + Orthophosphate [endoplasmic reticulum] + 18 Hydroxy Arachidonic Acid [cytosol]. Transport of 18 Hydroxy Arachidonic Acid, Endoplasmatic Reticulum, Active Transport, no gene assigned. PMID 9831619, 5555776, 23104810. Energy required for efflux of long chain fatty acids. We surmised that E. coli already possesses the ability to secrete FFA via native drug efflux pumps or other transport machinery and sought to identify the genes responsible in this study such that they could be overexpressed to allow improved production of FFA.
- Squalene [endoplasmic reticulum] -> Squalene [cytosol]. Transport of Squalene, Endoplasmatic Reticulum, within Chylomicron, no gene assigned. PMID 10998465. Lipids, retinyl palmitate, squalene and non-cholesterol sterols were measured at baseline and after 3, 4, 6, 9, 12 and 24 h postprandially in plasma, chylomicron, VLDL and VLDL bottom and, in six randomly chosen subjects, also in IDL, LDL and HDL. In the fasting samples, squalene was mainly transported in LDL and HDL, whereas in squalene-supplemented postprandium most of squalene was carried in the triglyceride-rich lipoproteins. Postprandial squalene and retinyl palmitate curves closely resembled each other. After the squalene-enriched dietary fat load, squalene was significantly increased co
- H2O [cytosol] + ATP [cytosol] + 16Alpha-Hydroxydehydroepiandrosterone [endoplasmic reticulum] -> H+ [cytosol] + ADP [cytosol] + Orthophosphate [cytosol] + 16Alpha-Hydroxydehydroepiandrosterone [cytosol]. Transport of 16Alpha-Hydroxydehydroepiandrosterone, Endoplasmatic Reticulum, no gene assigned. PMID 15290871. Our studies indicate that several sex-steroid hormones are substrates for P-gp-mediated transport and are also able to induce P-gp expression at both the protein and mRNA level in vitro. Stimulation of P-gp ATPase catalytic activity by steroid hormones was also observed, suggesting physical interactions and identifying a need for further investigations to understand the in vivo effects of endogenous and synthetic steroid hormones on the expression and function of P-gp. Transport mechanism similar to extracellular space is assumed.
- H2O [cytosol] + ATP [cytosol] + 5Alpha-Androstane-3,17-Dione [endoplasmic reticulum] -> H+ [cytosol] + ADP [cytosol] + Orthophosphate [cytosol] + 5Alpha-Androstane-3,17-Dione [cytosol]. Transport of 5Alpha-Androstane-3, 17-Dione, Endoplasmatic Reticulum, no gene assigned. PMID 15290871. Our studies indicate that several sex-steroid hormones are substrates for P-gp-mediated transport and are also able to induce P-gp expression at both the protein and mRNA level in vitro. Stimulation of P-gp ATPase catalytic activity by steroid hormones was also observed, suggesting physical interactions and identifying a need for further investigations to understand the in vivo effects of endogenous and synthetic steroid hormones on the expression and function of P-gp. Transport mechanism similar to extracellular space is assumed.
- Cholest-5-En-3Beta-Yl Hexadecanoate [endoplasmic reticulum] -> Cholest-5-En-3Beta-Yl Hexadecanoate [cytosol]. Transport of Cholesterol-Ester-Palm, Endoplasmatic Reticulum, within Lipoproteins, no gene assigned. PMID 10998465. Lipids, retinyl palmitate, squalene and non-cholesterol sterols were measured at baseline and after 3, 4, 6, 9, 12 and 24 h postprandially in plasma, chylomicron, VLDL and VLDL bottom and, in six randomly chosen subjects, also in IDL, LDL and HDL. In the fasting samples, squalene was mainly transported in LDL and HDL, whereas in squalene-supplemented postprandium most of squalene was carried in the triglyceride-rich lipoproteins. Postprandial squalene and retinyl palmitate curves closely resembled each other. After the squalene-enriched dietary fat load, squalene was significantly increased co
- (24S)-24-Hydroxycholesterol [endoplasmic reticulum] -> (24S)-24-Hydroxycholesterol [cytosol]. Transport of (24S)-24-Hydroxycholesterol, Endoplasmatic Reticulum, within Lipoproteins, no gene assigned. PMID 10998465. Lipids, retinyl palmitate, squalene and non-cholesterol sterols were measured at baseline and after 3, 4, 6, 9, 12 and 24 h postprandially in plasma, chylomicron, VLDL and VLDL bottom and, in six randomly chosen subjects, also in IDL, LDL and HDL. In the fasting samples, squalene was mainly transported in LDL and HDL, whereas in squalene-supplemented postprandium most of squalene was carried in the triglyceride-rich lipoproteins. Postprandial squalene and retinyl palmitate curves closely resembled each other. After the squalene-enriched dietary fat load, squalene was significantly increased co
- 25-Hydroxycholesterol [endoplasmic reticulum] -> 25-Hydroxycholesterol [cytosol]. Transport of 25-Hydroxycholesterol, Endoplasmatic Reticulum, within Lipoproteins, no gene assigned. PMID 10998465. Lipids, retinyl palmitate, squalene and non-cholesterol sterols were measured at baseline and after 3, 4, 6, 9, 12 and 24 h postprandially in plasma, chylomicron, VLDL and VLDL bottom and, in six randomly chosen subjects, also in IDL, LDL and HDL. In the fasting samples, squalene was mainly transported in LDL and HDL, whereas in squalene-supplemented postprandium most of squalene was carried in the triglyceride-rich lipoproteins. Postprandial squalene and retinyl palmitate curves closely resembled each other. After the squalene-enriched dietary fat load, squalene was significantly increased co
- Desmosterol [endoplasmic reticulum] -> Desmosterol [cytosol]. Transport of Desmosterol, Endoplasmatic Reticulum, within Lipoproteins, no gene assigned. PMID 10998465. Lipids, retinyl palmitate, squalene and non-cholesterol sterols were measured at baseline and after 3, 4, 6, 9, 12 and 24 h postprandially in plasma, chylomicron, VLDL and VLDL bottom and, in six randomly chosen subjects, also in IDL, LDL and HDL. In the fasting samples, squalene was mainly transported in LDL and HDL, whereas in squalene-supplemented postprandium most of squalene was carried in the triglyceride-rich lipoproteins. Postprandial squalene and retinyl palmitate curves closely resembled each other. After the squalene-enriched dietary fat load, squalene was significantly increased co
- Cocaine [cytosol] <-> Cocaine [endoplasmic reticulum]. Transport of Cocaine, Endoplasmic Reticulum, no gene assigned. no evidence found for specific transporter
- Lanosterol [endoplasmic reticulum] -> Lanosterol [cytosol]. Transport of Lanosterol, Endoplasmic Reticulum, no gene assigned. no evidence found for specific transporter
- Ammonium [cytosol] <-> Ammonium [endoplasmic reticulum]. Ammonia Er Transport, Diffusion, no gene assigned.
- W Hydroxy Testosterone [cytosol] <-> W Hydroxy Testosterone [endoplasmic reticulum]. Omega Hydroxy Testosterone Transport, no gene assigned.
- Uridine-5'-Diphosphate-D-Galactose [cytosol] -> Uridine-5'-Diphosphate-D-Galactose [endoplasmic reticulum]. UDPgalactose Transport, Endoplasmatic Reticulum, no gene assigned.
- Phytoceramide [cytosol] -> Phytoceramide [endoplasmic reticulum]. Phytoceramide Transport, Endoplasmatic Reticulum, no gene assigned.
- Dihydroceramide [cytosol] -> Dihydroceramide [endoplasmic reticulum]. Dihydroceramide Transport, Endoplasmatic Reticulum, no gene assigned.
- Phytosphingosine [endoplasmic reticulum] -> Phytosphingosine [cytosol]. Phytosphingosine Transport, from Er to Cytosol (Flippase?), no gene assigned.
- D-Galactosyl-N-Acylsphingosine [cytosol] <-> D-Galactosyl-N-Acylsphingosine [endoplasmic reticulum]. Galactocerebroside Intracellular Transport, no gene assigned.
- R Total [cytosol] <-> R Total [endoplasmic reticulum]. Fatty Acid Intracellular Transport, no gene assigned.
- Cholesterol Ester [cytosol] <-> Cholesterol Ester [endoplasmic reticulum]. HMR 0020, no gene assigned.
- 1-Phosphatidyl-1D-Myo-Inositol [cytosol] <-> 1-Phosphatidyl-1D-Myo-Inositol [endoplasmic reticulum]. HMR 0467, no gene assigned.
- Sphingomyelin [cytosol] <-> Sphingomyelin [endoplasmic reticulum]. HMR 0771, no gene assigned.
- 5-Hydroxyeicosatetraenoate [cytosol] -> 5-Hydroxyeicosatetraenoate [endoplasmic reticulum]. HMR 0966, no gene assigned.
- Prostaglandin-G2 [cytosol] <-> Prostaglandin-G2 [endoplasmic reticulum]. HMR 1306, no gene assigned.
- Prostaglandin H2 [cytosol] <-> Prostaglandin H2 [endoplasmic reticulum]. HMR 1311, no gene assigned.
- 9S,11,15S-Trihydroxy-Thromboxa-5Z,13E-Dien-1-Oic Acid [cytosol] <-> 9S,11,15S-Trihydroxy-Thromboxa-5Z,13E-Dien-1-Oic Acid [endoplasmic reticulum]. HMR 1316, no gene assigned.
- Prostaglandin D2 [cytosol] <-> Prostaglandin D2 [endoplasmic reticulum]. HMR 1331, no gene assigned.
- 2 H+ [cytosol] + Prostaglandin G1 [cytosol] <-> H2O [endoplasmic reticulum] + Prostaglandin H1 [cytosol]. Prostaglandin-Endoperoxide Synthase (EC 1.14.99.1), encoded by G_5743__46__1 [PTGS2] or G_5742__46__1 [PTGS1].
- (25R)-3Alpha,7Alpha,12Alpha-Trihydroxy-5Beta-Cholestan-26-Oyl Coenzyme A [cytosol] <-> (25R)-3Alpha,7Alpha,12Alpha-Trihydroxy-5Beta-Cholestan-26-Oyl Coenzyme A [endoplasmic reticulum]. 7Alpha-Hydroxycholest-4-En-3-One 12Alpha-Hydroxylase, encoded by G_1582__46__1 [CYP8B1]. PMID 12543708.
- Timnodonic Acid C20:5, N-3 [cytosol] <-> Timnodonic Acid C20:5, N-3 [endoplasmic reticulum]. HMR 2569, no gene assigned.
- 6-Phospho-D-Gluconate [cytosol] <-> 6-Phospho-D-Gluconate [endoplasmic reticulum]. HMR 3953, no gene assigned.
- Retinol [cytosol] <-> Retinol [endoplasmic reticulum]. HMR 6629, no gene assigned.
- Dolichyl Phosphate [endoplasmic reticulum] -> Dolichyl Phosphate [cytosol]. HMR 7257, no gene assigned.
- Estrone 3-Sulfate [cytosol] <-> Estrone 3-Sulfate [endoplasmic reticulum]. HMR 7944, no gene assigned.
- Pregnenolone Sulfate [cytosol] <-> Pregnenolone Sulfate [endoplasmic reticulum]. HMR 7947, no gene assigned.
- Cholesterol Sulfate [cytosol] <-> Cholesterol Sulfate [endoplasmic reticulum]. HMR 7949, no gene assigned.
- 1,2-Diacylglycerol-Ld-Pe-Pool [endoplasmic reticulum] -> 1,2-Diacylglycerol-Ld-Pe-Pool [cytosol]. HMR 9625, no gene assigned.
- Sulfate [endoplasmic reticulum] <-> Sulfate [cytosol]. HMR 9626, no gene assigned.
- Galactosyl Glucosyl Ceramide [endoplasmic reticulum] <-> Galactosyl Glucosyl Ceramide [cytosol]. HMR 9627, no gene assigned.
- Glutathione Disulfide (Oxidized Glutathione) [endoplasmic reticulum] <-> Glutathione Disulfide (Oxidized Glutathione) [cytosol]. HMR 9628, no gene assigned.
- Glycophosphatidylinositol (Gpi) Signal Sequence (C-Terminal Peptide) [endoplasmic reticulum] <-> Glycophosphatidylinositol (Gpi) Signal Sequence (C-Terminal Peptide) [cytosol]. HMR 9629, no gene assigned.
- M3Gacpail Prot Heparan Sulfate [endoplasmic reticulum] <-> M3Gacpail Prot Heparan Sulfate [cytosol]. HMR 9630, no gene assigned.
- ({[(mannosyl),(phosphoethanolaminyl)]-dimannosyl},{phosphoethanolaminyl})-mannosyl-glucosaminyl-acylphosphatidylinositol-Protein (M4B) [endoplasmic reticulum] <-> ({[(mannosyl),(phosphoethanolaminyl)]-dimannosyl},{phosphoethanolaminyl})-mannosyl-glucosaminyl-acylphosphatidylinositol-Protein (M4B) [cytosol]. HMR 9631, no gene assigned.
- Ethanolamine Phosphate [endoplasmic reticulum] <-> Ethanolamine Phosphate [cytosol]. HMR 9634, no gene assigned.
- Deoxycholoyl Coenzyme A [endoplasmic reticulum] <-> Deoxycholoyl Coenzyme A [cytosol]. HMR 9716, no gene assigned.
- 7Alpha-Hydroxycholest-4-En-3-One [cytosol] <-> 7Alpha-Hydroxycholest-4-En-3-One [endoplasmic reticulum]. Lipid, Flip-Flop Intracellular Transport, no gene assigned. PMID 12840657. cholesterol precursor, transport by "diffusion" -> actually beleived to be flip-flop mechanism (PMID: 12840657). NJ
- H2O [endoplasmic reticulum] + ATP [endoplasmic reticulum] + 7Alpha-Hydroxycholest-4-En-3-One [endoplasmic reticulum] -> 7Alpha-Hydroxycholest-4-En-3-One [cytosol] + ADP [endoplasmic reticulum] + H+ [endoplasmic reticulum] + Orthophosphate [endoplasmic reticulum]. Active Transport, no gene assigned. PMID 12543708.
- H2O [cytosol] + ATP [cytosol] + 3Alpha-Hydroxy-5Beta-Androstan-17-One [endoplasmic reticulum] -> H+ [cytosol] + ADP [cytosol] + Orthophosphate [cytosol] + 3Alpha-Hydroxy-5Beta-Androstan-17-One [cytosol]. Transport of 3Alpha-Hydroxy-5Beta-Androstan-17-One, Endoplasmatic Reticulum, no gene assigned. PMID 15290871. Our studies indicate that several sex-steroid hormones are substrates for P-gp-mediated transport and are also able to induce P-gp expression at both the protein and mRNA level in vitro. Stimulation of P-gp ATPase catalytic activity by steroid hormones was also observed, suggesting physical interactions and identifying a need for further investigations to understand the in vivo effects of endogenous and synthetic steroid hormones on the expression and function of P-gp. Transport mechanism similar to extracellular space is assumed.
- 3Alpha-Hydroxy-5Beta-Androstan-17-One [cytosol] <-> 3Alpha-Hydroxy-5Beta-Androstan-17-One [endoplasmic reticulum]. HMR 9177, no gene assigned.